Tyrosine Tryptophan and Phenylalanine Metabolism in Escherichia coli W
Subsystem of all_models_refined (auz107/DS_Lab), a genome-scale metabolic model of Escherichia coli W. It holds 22 reactions and 24 genes.

- H2O + Phosphoenolpyruvate + D Erythrose 4 phosphate → Phosphate + 2 Dehydro 3 deoxy D arabino heptonate 7 phosphate in the cytosol. 3 deoxy D arabino heptulosonate 7 phosphate synthetase (EC 2.5.1.54), encoded by ECW_m2829 or ECW_m0809 or ECW_m1873.
- 2 Dehydro 3 deoxy D arabino heptonate 7 phosphate → Phosphate + 3 Dehydroquinate in the cytosol. 3 dehydroquinate synthase (EC 4.2.3.4), encoded by ECW_m3644.
- 3 Dehydroquinate → H2O + 3 Dehydroshikimate in the cytosol. 3 dehydroquinate dehydratase irreversible (EC 4.2.1.10), encoded by ECW_m1862.
- H+ + Nicotinamide adenine dinucleotide phosphate reduced + 3 Dehydroshikimate ⇌ Shikimate + NADP+ in the cytosol. shikimate dehydrogenase (EC 1.1.1.25, 1.1.1.282), encoded by ECW_m1861 or ECW_m3549.
- Shikimate + ATP → ADP + H+ + Shikimate 5 phosphate in the cytosol. shikimate kinase (EC 2.7.1.71), encoded by ECW_m3645 or ECW_m0458.
- Shikimate 5 phosphate + Phosphoenolpyruvate ⇌ Phosphate + 5 O 1 Carboxyvinyl 3 phosphoshikimate in the cytosol. 3 phosphoshikimate 1 carboxyvinyltransferase (EC 2.5.1.19), encoded by ECW_m1018.
- 5 O 1 Carboxyvinyl 3 phosphoshikimate → Phosphate + chorismate in the cytosol. chorismate synthase (EC 4.2.3.5), encoded by ECW_m2518.
- chorismate + L Glutamine → H+ + Anthranilate + L Glutamate + Pyruvate in the cytosol. anthranilate synthase (EC 4.1.3.27), encoded by ECW_m1355 and ECW_m1356.
- Anthranilate + Acetyl CoA → N Acetylanthranilate + CoA in the cytosol. acetyl CoAanthranilate acetyltransferase, encoded by ECW_m1591.
- Anthranilate + 5 Phospho alpha D ribose 1 diphosphate → N 5 Phospho D ribosyl anthranilate + Diphosphate in the cytosol. anthranilate phosphoribosyltransferase (EC 2.4.2.18), encoded by ECW_m1355.
- N 5 Phospho D ribosyl anthranilate → 1 2 Carboxyphenylamino 1 deoxy D ribulose 5 phosphate in the cytosol. phosphoribosylanthranilate isomerase irreversible (EC 5.3.1.24), encoded by ECW_m1354.
- H+ + 1 2 Carboxyphenylamino 1 deoxy D ribulose 5 phosphate → H2O + CO2 + C' 3 Indolyl glycerol 3 phosphate in the cytosol. indole 3 glycerol phosphate synthase (EC 4.1.1.48), encoded by ECW_m1354.
- L Serine + C' 3 Indolyl glycerol 3 phosphate → H2O + Glyceraldehyde 3 phosphate + L Tryptophan in the cytosol. tryptophan synthase indoleglycerol phosphate (EC 4.2.1.20), encoded by ECW_m1352 and ECW_m1353.
- H2O + L Tryptophan ⇌ Indole + Ammonium + Pyruvate in the cytosol. Tryptophanase L tryptophan (EC 4.1.99.1), encoded by ECW_m4007.
- L Serine + Indole → H2O + L Tryptophan in the cytosol. tryptophan synthase indole (EC 4.2.1.122, 4.2.1.20), encoded by ECW_m1352 and ECW_m1353.
- C' 3 Indolyl glycerol 3 phosphate → Indole + Glyceraldehyde 3 phosphate in the cytosol. tryptophan synthase indoleglycerol phosphate (EC 4.1.2.8, 4.2.1.20), encoded by ECW_m1352 and ECW_m1353.
- 2 Oxoglutarate + L Phenylalanine ⇌ L Glutamate + Phenylpyruvate in the cytosol. phenylalanine transaminase (EC 2.6.1.1, 2.6.1.5, 2.6.1.57), encoded by ECW_m4069 or ECW_m1038 or ECW_m4419.
- L Tyrosine + 2 Oxoglutarate ⇌ L Glutamate + 3 4 Hydroxyphenyl pyruvate in the cytosol. tyrosine transaminase (EC 2.6.1.1, 2.6.1.5, 2.6.1.57), encoded by ECW_m4419 or ECW_m1038.
- chorismate → Prephenate in the cytosol. chorismate mutase (EC 5.4.99.5), encoded by ECW_m2827 or ECW_m2828.
- Prephenate + NAD+ → 3 4 Hydroxyphenyl pyruvate + CO2 + Nicotinamide adenine dinucleotide reduced in the cytosol. prephenate dehydrogenase (EC 1.3.1.12), encoded by ECW_m2828.
- H+ + Prephenate → H2O + Phenylpyruvate + CO2 in the cytosol. prephenate dehydratase (EC 4.2.1.51, 4.2.1.91), encoded by ECW_m2827.
- H2O + Phosphotyrosine → L Tyrosine + Phosphate in the periplasm. phospho L tyrosine phosphatase periplasmic, encoded by ECW_m4420.